SRR9274718.asm1 (Gibbons-Lab/2021_microbiome_course_data): Glyoxylate and dicarboxylate metabolism
Organism: an organism or community that the file does not name
4 reactions and 3 genes.
The model file names no subsystems; reactions are grouped by the subsystem or pathway that their identifiers have in BiGG, VMH, KEGG or MetaCyc, so a group may be only a fragment of its pathway.

1. 2-dehydro-3-deoxy-phosphogluconate aldolase, EC 4.1.3.16, 4.1.3.42
   4 Hydroxy 2 oxoglutarate <-> Glyoxylate + Pyruvate  (cytosol)
   Rhea 18169, 18170; KEGG R00470; MetaNetX MNXR97219

2. Glyoxylate oxidase
   Glyoxylate + H2O + NAD+ -> 2 H+ + NADH + Oxalate  (cytosol)
   Genes: k141_34_96
   MetaNetX MNXR100304

3. Serine-glyoxilate aminotransferase, EC 2.6.1.45
   Glyoxylate + L-Serine <-> Glycine + Hydroxypyruvate  (cytosol)
   Rhea 19125, 19126; KEGG R00588; MetaNetX MNXR104361

4. (3R)-3-Hydroxybutanoyl-CoA hydro-lyase, EC 4.2.1.55
   (R)-3-Hydroxybutyryl-CoA <-> Crotonoyl-CoA + H2O  (cytosol)
   Genes: k141_6_308 or k141_6_309
   MetaNetX MNXR94890